One subsystem of model_modified (SysBioChalmers/EnzymeConstrained_humanModels), a genome-scale metabolic model of Homo sapiens: 12 reactions and 21 genes.

- L-serine + UDP-N-acetyl-D-galactosamine → H+ + Tn-antigen + UDP in the Golgi apparatus. HMR_7436 (EC 2.4.1.41), encoded by GALNT7 or GALNT3 or GALNT12 or GALNT8 or GALNT6 or GALNT1 or GALNT2 or GALNT14 or GALNT10 or GALNT11 or GALNT4.
- Tn-antigen + UDP-N-acetylglucosamine → core 3 + H+ + UDP in the Golgi apparatus. HMR_7174 (EC 2.4.1.147), encoded by B3GNT6.
- core 3 + UDP-N-acetylglucosamine → core 4 + H+ + UDP in the Golgi apparatus. HMR_7175 (EC 2.4.1.148), encoded by GCNT3.
- Tn-antigen + UDP-N-acetylglucosamine → G00031 + UDP in the Golgi apparatus. Beta-1, 3-Galactosyl-O-Glycosyl-Glycoprotein Beta-1, 6-N-Acetylglucosaminyltransferase (EC 2.4.1.102), encoded by GCNT3 or GCNT1.
- G00031 + UDP-galactose → G00032 + UDP in the Golgi apparatus. HMR 7181 (EC 2.4.1.-), encoded by B4GALT5.
- CMP-N-acetylneuraminate + Tn-antigen → CMP + H+ + sialyl-Tn antigen in the Golgi apparatus. HMR_7183 (EC 2.4.99.3), encoded by ST6GALNAC1.
- Tn-antigen + UDP-galactose → H+ + T-antigen + UDP in the Golgi apparatus. HMR_7438 (EC 2.4.1.122), encoded by C1GALT1 or C1GALT1C1.
- CMP-N-acetylneuraminate + T-antigen → CMP + H+ + sialyl-T antigen in the Golgi apparatus. HMR_7171 (EC 2.4.99.4), encoded by ST3GAL1 or ST3GAL4 or ST3GAL2.
- CMP-N-acetylneuraminate + sialyl-T antigen → CMP + disialyl-T antigen + H+ in the Golgi apparatus. HMR_7172 (EC 2.4.99.3), encoded by ST6GALNAC1.
- T-antigen + UDP-N-acetylglucosamine → core 2 + H+ + UDP in the Golgi apparatus. HMR_7440 (EC 2.4.1.102), encoded by GCNT3 or GCNT1.
- Tn-antigen + UDP-N-acetylglucosamine → core 6 + H+ + UDP in the Golgi apparatus. HMR_8257, encoded by GCNT1.
- UDP-N-acetyl-D-galactosamine + Protein-Linked Serine Or Threonine Residue (O-Glycosylation Site) → H+ + Tn-antigen + UDP in the Golgi apparatus. Galnac Transferase, Golgi Apparatus (EC 2.4.1.41), encoded by GALNT7 or GALNT3 or GALNT12 or GALNT8 or GALNT6 or GALNT1 or GALNT2 or GALNT14 or GALNT10 or GALNT11 or GALNT4. PMID 10767557, 12417297, 12507512, 12634319, 15147861, 9765313.

Subsystem: O-glycan metabolism